Terpenoid backbone biosynthesis in an organism or community that the file does not name
Subsystem of P1_G5 (Mvgnu/glyclact), a genome-scale metabolic model of an organism or community that the file does not name. It holds 3 reactions and 2 genes.
The model file names no subsystems; reactions are grouped by the subsystem or pathway that their identifiers have in BiGG, VMH, KEGG or MetaCyc, so a group may be only a fragment of its pathway.

- Hydroxymethylglutaryl CoA -> Acetoacetate + Acetyl-CoA in the cytosol. Hydroxymethylglutaryl-CoA lyase (EC 4.1.3.4), encoded by IMGEGHBA_01519. MetaNetX MNXR100662.
- 2-C-methyl-D-erythritol 2,4-cyclodiphosphate + Reduced ferredoxin + H+ <-> Oxidized ferredoxin + 1-hydroxy-2-methyl-2-(E)-butenyl 4-diphosphate + H2O in the cytosol. MECDPDH4E, encoded by IMGEGHBA_04034.
- 2-C-methyl-D-erythritol 2,4-cyclodiphosphate + NADPH -> 1-hydroxy-2-methyl-2-(E)-butenyl 4-diphosphate + H2O + NADP+ in the cytosol. 2C-methyl-D-erythritol 2,4 cyclodiphosphate dehydratase, encoded by IMGEGHBA_04034. MetaNetX MNXR101451.

Genes: IMGEGHBA_01519, IMGEGHBA_04034